Exchange/demand reaction in Kluyvera ascorbata ATCC 33433
Subsystem of AGORA 1.03 Kluyvera ascorbata ATCC 33433, a genome-scale metabolic model of Kluyvera ascorbata ATCC 33433. It holds 206 reactions and 106 genes.

1. Demand for ATP, Cytosolic (DM_atp_c_)
   ATP + H2O => ADP + H+ + phosphate  (cytosol)
   Genes: g.241367.CDS.651

2. DNA replication (dreplication)
   => DNA replication  (cytosol)
   Genes: unknown genes and (g.241367.CDS.1066 or g.241367.CDS.4020) and g.241367.CDS.1420 and g.241367.CDS.3865 and g.241367.CDS.1047 and g.241367.CDS.4344 and (g.241367.CDS.3850 or g.241367.CDS.432) and unknown gene and g.241367.CDS.3425 and g.241367.CDS.1150 and g.241367.CDS.4245 and g.241367.CDS.2197 and g.241367.CDS.274 and g.241367.CDS.3951 and (g.241367.CDS.178 or g.241367.CDS.3928) and unknown gene and g.241367.CDS.102 and unknown genes and g.241367.CDS.24 and g.241367.CDS.2813 and unknown gene

3. Protein biosynthesis (pbiosynthesis)
   => Protein biosynthesis  (cytosol)
   Genes: g.241367.CDS.3698 and g.241367.CDS.2992 and g.241367.CDS.4094 and g.241367.CDS.334 and g.241367.CDS.2779 and g.241367.CDS.2593 and g.241367.CDS.2857 and g.241367.CDS.2479 and g.241367.CDS.2865 and g.241367.CDS.2029 and unknown gene and g.241367.CDS.1870 and g.241367.CDS.1298 and g.241367.CDS.2688 and (g.241367.CDS.306 or g.241367.CDS.747) and g.241367.CDS.3510 and g.241367.CDS.2245 and g.241367.CDS.2991 and g.241367.CDS.2275 and unknown gene and g.241367.CDS.450 and g.241367.CDS.550 and g.241367.CDS.2124 and g.241367.CDS.3109 and g.241367.CDS.2343 and g.241367.CDS.2671 and g.241367.CDS.2878 and g.241367.CDS.2223 and g.241367.CDS.3386 and g.241367.CDS.415 and g.241367.CDS.57 and g.241367.CDS.1792 and g.241367.CDS.2238 and g.241367.CDS.3952 and g.241367.CDS.2891 and g.241367.CDS.563 and g.241367.CDS.3026 and g.241367.CDS.2095 and g.241367.CDS.2849 and g.241367.CDS.2511 and g.241367.CDS.2811 and g.241367.CDS.3411 and g.241367.CDS.1587 and g.241367.CDS.2672 and g.241367.CDS.291 and g.241367.CDS.3152 and g.241367.CDS.2358 and g.241367.CDS.3843 and (g.241367.CDS.3221 or g.241367.CDS.693) and g.241367.CDS.369 and g.241367.CDS.2128 and g.241367.CDS.2353 and g.241367.CDS.200 and unknown gene and g.241367.CDS.2725 and g.241367.CDS.2406 and (g.241367.CDS.2515 or g.241367.CDS.402) and g.241367.CDS.1366 and g.241367.CDS.2379 and g.241367.CDS.2647 and g.241367.CDS.2454 and g.241367.CDS.1306 and g.241367.CDS.2285 and g.241367.CDS.1046 and g.241367.CDS.2407 and g.241367.CDS.2138 and g.241367.CDS.338 and g.241367.CDS.438 and g.241367.CDS.2917 and g.241367.CDS.4275 and unknown gene and g.241367.CDS.1521 and g.241367.CDS.3326 and g.241367.CDS.1032 and g.241367.CDS.2534 and g.241367.CDS.2732 and g.241367.CDS.1417

4. RNA transcription (rtranscription)
   => RNA transcription  (cytosol)
   Genes: g.241367.CDS.1763 and unknown gene and g.241367.CDS.3944 and g.241367.CDS.3605 and g.241367.CDS.3693 and unknown gene and g.241367.CDS.2210 and g.241367.CDS.722 and unknown gene and g.241367.CDS.2233 and g.241367.CDS.1992 and g.241367.CDS.497 and g.241367.CDS.2143

Boundary reactions, cytosol, leaves the system: 2-(Hydroxymethyl)phenol; 5-deoxyribose; 5-Methylthio-D-ribose; 5-Deoxyadenosine; L-homocysteine.

Boundary reactions, cytosol, both ways: 4,5-dihydroxy-2,3-pentanedione; Produced biomass.

Boundary reactions, extracellular space, both ways: (S)-propane-1,2-diol; 1,5-Diaminopentane; meso-2,6-Diaminoheptanedioate; 2-Dehydro-3-deoxy-D-gluconate; 2-Hydroxyphenylacetate; (3,4-dihydroxyphenyl)acetate; L-dopa; 3-hydroxycinnamic acid; 3-Hydroxyphenylacetate; 3-(3-hydroxy-phenyl)propionate; 3-methyl-2-oxopentanoate; 4-Aminobenzoate; 4-hydroxybenzoate; (4-hydroxyphenyl)acetaldehyde; 5-hydroxy-L-tryptophan; L-cysteate(1-); acetate; acetaldehyde; N-acetyl-D-glucosamine; Adenosine; Adenosylcobalamin; 2-Oxoglutarate; D-alanine; L-alanine; L-alanyl-L-aspartate; L-alanyl-L-glutamine; L-alanyl-L-glutamate; L-alanylglycine; L-alanyl-L-histidine; L-alanyl-L-leucine; L-alanyl-L-threonine; AMP; L-arabinose; Arbutin; L-argininium(1+); L-asparagine; arsenite; arsenate; L-aspartate(1-); butanesulfonate; calcium(2+); Cob(I)alamin; Cob(II)alamin; Cadmium; cellobiose; L-cysteinylglycine; Choline; Citrate; Chloride; carbon dioxide; Co2+; Cu2+; L-cysteine; Cytidine; 2-deoxyadenosine; Deoxycytidine; Deoxyguanosine; 2,3-dihydroxicinnamic acid; 3-(2,3-Dihydroxyphenyl)propanoate; Deoxyinosine; dopaminium(1+); 2-deoxy-D-ribose; Deoxyuridine; ethanesulfonate; ethanol; Fe2+; Fe3+; Ferrichrome; Formate; D-Fructose; L-Fucose 1-phosphate; Fumarate; D-Glucose 6-phosphate; D-Galactose; D-Galactarate; D-Galactonate; galactitol; D-Galacturonate; D-Glucosamine; glycolaldehyde; D-glucose; D-gluconate; D-glucarate(2-); D-glucuronate; L-glutamine; L-glutamate(1-); Glycine; Glycyl-L-asparagine; Glycyl-L-aspartate; glycine betaine; Glycerol; Glycerol 3-phosphate; Gly-Cys; Glycyl-L-glutamine; Glycyl-L-glutamate; Glycylleucine; Glycyl-L-methionine; Glycylphenylalanine; Glycylproline; Glycyl-L-tyrosine; Guanosine; Reduced glutathione; Guanine; proton; Water; Hydrogen sulfide; Hexadecanoate (n-C16:0); hexanesulfonate; Hg2+; L-histidine; histamium; Hypoxanthine; L-isoleucine; indole-3-acetate; Indole; Inosine; Isethionic acid; potassium; (R)-lactate; (S)-lactate; Lactose; L-leucine; L-lysinium(1+); (S)-malate(2-); Maltose; Maltohexaose; maltotriose; D-Mannose; D-Mannose 6-phosphate; Melibiose; D-Methionine; L-methionine; L-methionyl-L-alanine; L-methionine-R-sulfoxide; L-Methionine Sulfoxide; magnesium; Mn2+; D-Mannitol; 3-(n-Morpholino)Propanesulfonic Acid; methanesulfonate; Sodium; Nicotinate; Ammonium; nickel; NMN; Nitrite; Nitrate; O2; octadecanoate (n-C18:0); Ornithine.

Boundary reactions, extracellular space, both ways: Lead; L-phenylalanine; Protoheme; hydrogenphosphate; (R)-Pantothenate; propionate; Diphosphate; Phenylpropanoate; L-proline; Putrescine; Pyridoxamine; Pyridoxal; Pyridoxine; Raffinose; D-ribose; L-Rhamnose; Salicin; D-glucitol; D-serine; L-serine; Siroheme; sulfate; Spermidine; serotonin(1+); Succinate; Sucrose; sulfoacetate; Taurine; Thiamin; L-threonine; Thymidine; trimethylamine; Trehalose; L-tryptophan; tryptaminium; thiosulfate(2-); tetradecanoate (n-C14:0); tyraminium; L-tyrosine; uracil; Uridine; L-valine; Xanthine; aldehydo-D-xylose; Zinc.

Genes: g.241367.CDS.651, g.241367.CDS.1066, g.241367.CDS.4020, g.241367.CDS.1420, g.241367.CDS.3865, g.241367.CDS.1047, g.241367.CDS.4344, g.241367.CDS.3850, g.241367.CDS.432, g.241367.CDS.3425, g.241367.CDS.1150, g.241367.CDS.4245, g.241367.CDS.2197, g.241367.CDS.274, g.241367.CDS.3951, g.241367.CDS.178, g.241367.CDS.3928, g.241367.CDS.102, g.241367.CDS.24, g.241367.CDS.2813, g.241367.CDS.3698, g.241367.CDS.2992, g.241367.CDS.4094, g.241367.CDS.334, g.241367.CDS.2779, g.241367.CDS.2593, g.241367.CDS.2857, g.241367.CDS.2479, g.241367.CDS.2865, g.241367.CDS.2029, g.241367.CDS.1870, g.241367.CDS.1298, g.241367.CDS.2688, g.241367.CDS.306, g.241367.CDS.747, g.241367.CDS.3510, g.241367.CDS.2245, g.241367.CDS.2991, g.241367.CDS.2275, g.241367.CDS.450, g.241367.CDS.550, g.241367.CDS.2124, g.241367.CDS.3109, g.241367.CDS.2343, g.241367.CDS.2671, g.241367.CDS.2878, g.241367.CDS.2223, g.241367.CDS.3386, g.241367.CDS.415, g.241367.CDS.57, g.241367.CDS.1792, g.241367.CDS.2238, g.241367.CDS.3952, g.241367.CDS.2891, g.241367.CDS.563, g.241367.CDS.3026, g.241367.CDS.2095, g.241367.CDS.2849, g.241367.CDS.2511, g.241367.CDS.2811, g.241367.CDS.3411, g.241367.CDS.1587, g.241367.CDS.2672, g.241367.CDS.291, g.241367.CDS.3152, g.241367.CDS.2358, g.241367.CDS.3843, g.241367.CDS.3221, g.241367.CDS.693, g.241367.CDS.369, g.241367.CDS.2128, g.241367.CDS.2353, g.241367.CDS.200, g.241367.CDS.2725, g.241367.CDS.2406, g.241367.CDS.2515, g.241367.CDS.402, g.241367.CDS.1366, g.241367.CDS.2379, g.241367.CDS.2647, g.241367.CDS.2454, g.241367.CDS.1306, g.241367.CDS.2285, g.241367.CDS.1046, g.241367.CDS.2407, g.241367.CDS.2138, g.241367.CDS.338, g.241367.CDS.438, g.241367.CDS.2917, g.241367.CDS.4275, g.241367.CDS.1521, g.241367.CDS.3326, g.241367.CDS.1032, g.241367.CDS.2534, g.241367.CDS.2732, g.241367.CDS.1417, g.241367.CDS.1763, g.241367.CDS.3944, g.241367.CDS.3605, g.241367.CDS.3693, g.241367.CDS.2210, g.241367.CDS.722, g.241367.CDS.2233, g.241367.CDS.1992, g.241367.CDS.497, g.241367.CDS.2143